Pathway: alpha-Linolenic acid metabolism - Helicobacter cinaedi CCUG 18818 = ATCC BAA-847
KEGG pathway hcb00592
Organism: Helicobacter cinaedi CCUG 18818 = ATCC BAA-847 (Prokaryotes > Bacteria > Campylobacterota > Helicobacter)
The steps and any description are KEGG's general ones. This genome's genes are matched to them by orthology.
Class: Metabolism > Lipid metabolism

Reactions
- Phosphatidylcholine => (9Z,12Z,15Z)-Octadecatrienoic acid. Phosphatidylcholine + H2O <=> 1-Acyl-sn-glycero-3-phosphocholine + (9Z,12Z,15Z)-Octadecatrienoic acid (R07859, EC 3.1.1.4). Catalysed by phospholipase A1/A2: pldA (HCBAA847_1946).
- Phosphatidylcholine => (9Z,12Z,15Z)-Octadecatrienoic acid. Phosphatidylcholine + H2O <=> 2-Acyl-sn-glycero-3-phosphocholine + (9Z,12Z,15Z)-Octadecatrienoic acid (R07860, EC 3.1.1.32). Catalysed by phospholipase A1/A2: pldA.
